ecoli (jotech/gapseq): tetracenomycin C biosynthesis
Organism: an organism or community that the file does not name
3 reactions and 3 genes.

1. malonyl-CoA carboxy-lyase (acetyl-CoA-forming), EC 4.1.1.9
   H+ + Malonyl-CoA → CO2 + Acetyl-CoA  (cytosol)
   Genes: NP_415613.1 or NP_416319.1

2. Methylmalonyl-CoA carboxy-lyase, EC 4.1.1.9
   Methylmalonyl-CoA → CO2 + Propionyl-CoA  (cytosol)
   Genes: NP_415613.1 or NP_416319.1 or NP_417394.4

3. methylmalonyl-CoA carboxy-lyase, EC 4.1.1.9
   H+ + L-methylmalonyl-CoA → CO2 + Propionyl-CoA  (cytosol)
   Genes: NP_415613.1 or NP_416319.1 or NP_417394.4